AGORA2 Salmonella enterica subsp enterica serovar Bareilly str 07 0873: Pentose phosphate pathway
Organism: Salmonella enterica subsp enterica serovar Bareilly str 07 0873
32 reactions and 48 genes.

1. 5-dehydro-D-gluconate reductase, EC 1.1.1.69
   5-Dehydro-D-gluconate + H+ + NADPH ⇌ D-gluconate + NADP+  (cytosol)
   Genes: L091_RS0100675 or WP_000998688.1

2. D-Glucono-1,5-lactone lactonohydrolase, EC 3.1.1.17
   Gluconolactone + H2O ⇌ D-gluconate + H+  (cytosol)
   Genes: WP_000210993.1

3. Gluconate dehydratase, EC 4.2.1.39
   D-gluconate → 2-Dehydro-3-deoxy-D-gluconate + H2O  (cytosol)
   Genes: L091_RS0109835 or WP_001273714.1

4. gluconokinase, EC 2.7.1.12
   ATP + D-gluconate → 6-Phospho-D-gluconate + ADP + H+  (cytosol)
   Genes: (L091_RS0110635 or WP_000108342.1 or L091_RS0100665) or (WP_000108342.1 or L091_RS0100665 or L091_RS0110635)

5. 6-phosphogluconate dehydratase, EC 4.2.1.12
   6-Phospho-D-gluconate → 2-Dehydro-3-deoxy-D-gluconate 6-phosphate + H2O  (cytosol)
   Genes: 1328327.3.1014_2.peg

6. 2-dehydro-3-deoxy-phosphogluconate aldolase, EC 4.1.2.14
   2-Dehydro-3-deoxy-D-gluconate 6-phosphate → Glyceraldehyde 3-phosphate + Pyruvate  (cytosol)

7. Transaldolase, EC 2.2.1.2
   Glyceraldehyde 3-phosphate + Sedoheptulose 7-phosphate ⇌ D-Erythrose 4-phosphate + D-Fructose 6-phosphate  (cytosol)
   Genes: 1328327.3.3400_41.peg or 1328327.3.8_41.peg

8. Sedoheptulose 1,7-bisphosphate D-glyceraldehyde-3-phosphate-lyase, EC 4.1.2.13
   Sedoheptulose 1,7-bisphosphate ⇌ Dihydroxyacetone phosphate + D-Erythrose 4-phosphate  (cytosol)
   Genes: L091_RS0123290

9. Transketolase, EC 2.2.1.1
   D-Erythrose 4-phosphate + D-xylulose 5-phosphate(2-) ⇌ D-Fructose 6-phosphate + Glyceraldehyde 3-phosphate  (cytosol)
   Genes: 1328327.3.2802_43.peg or 1328327.3.2803_44.peg or 1328327.3.3401_42.peg or 1328327.3.4700_42.peg or 1328327.3.793_43.peg or 1328327.3.794_44.peg

10. D-xylulose-5-phosphate:thiamin diphosphate glycolaldehydetransferase
   H+ + Thiamine diphosphate + D-xylulose 5-phosphate(2-) ⇌ alpha,beta-Dihydroxyethyl-ThDP + Glyceraldehyde 3-phosphate  (cytosol)
   Genes: WP_000006777.1

11. Transketolase, EC 2.2.1.1
   alpha-D-Ribose 5-phosphate + D-xylulose 5-phosphate(2-) ⇌ Glyceraldehyde 3-phosphate + Sedoheptulose 7-phosphate  (cytosol)
   Genes: 1328327.3.2802_43.peg or 1328327.3.2803_44.peg or 1328327.3.3401_42.peg or 1328327.3.4700_42.peg or 1328327.3.793_43.peg or 1328327.3.794_44.peg

12. ATPSedoheptulose 7-phosphate 1-phosphotransferase, EC 2.7.1.11
   ATP + Sedoheptulose 7-phosphate → ADP + H+ + Sedoheptulose 1,7-bisphosphate  (cytosol)
   Genes: L091_RS0118280

13. Phosphogluconate Dehydrogenase, EC 1.1.1.351, 1.1.1.44
   6-Phospho-D-gluconate + NADP+ → CO2 + NADPH + D-ribulose 5-phosphate(2-)  (cytosol)
   Genes: 1328327.3.2550_18.peg

14. Ribulose 5-Phosphate 3-Epimerase, EC 5.1.3.1
   D-ribulose 5-phosphate(2-) ⇌ D-xylulose 5-phosphate(2-)  (cytosol)
   Genes: WP_000816287.1 or L091_RS0110915 or L091_RS0118190

15. Ribose-5-Phosphate Isomerase, EC 5.3.1.6
   alpha-D-Ribose 5-phosphate ⇌ D-ribulose 5-phosphate(2-)  (cytosol)

16. Deoxyribokinase, EC 2.7.1.15
   ATP + 2-deoxy-D-ribose → 2-deoxy-D-ribose 5-phosphate(2-) + ADP + H+  (cytosol)
   Genes: WP_000844728.1 or L091_RS0108375 or WP_000350272.1 or WP_001736115.1 or L091_RS0109345

17. Deoxyribose-Phosphate Aldolase, EC 4.1.2.4
   2-deoxy-D-ribose 5-phosphate(2-) → Acetaldehyde + Glyceraldehyde 3-phosphate  (cytosol)

18. 2-Deoxy-D-Ribose 1-Phosphate 1, 5-Phosphomutase Ec:5.4.2.7
   2-Deoxy-D-ribose 1-phosphate ⇌ 2-deoxy-D-ribose 5-phosphate(2-)  (cytosol)
   Genes: (L091_RS0100225 or WP_000816454.1) or L091_RS0101340

19. glucose 6-phosphate dehydrogenase
   D-Glucose 6-phosphate + NADP+ → 6-phospho-D-glucono-1,5-lactone + H+ + NADPH  (cytosol)
   Genes: L091_RS0104930 or (WP_000240837.1 or WP_000301711.1)

20. 6-Phosphogluconolactonase, EC 3.1.1.31
   6-phospho-D-glucono-1,5-lactone + H2O → 6-Phospho-D-gluconate + H+  (cytosol)
   Genes: 1328327.3.832_32.peg

21. Glucose dehydrogenase (ubiquinone-8 as acceptor), periplasmatic
   D-glucose [periplasm] + H2O [periplasm] + Ubiquinone-8 [cytosol] → D-gluconate [periplasm] + H+ [periplasm] + Ubiquinol-8 [cytosol]

22. beta-D-Glucose:quinone 1-oxoreductase (menaquinone)
   beta D-glucose + Menaquinone 8 ⇌ Gluconolactone + Menaquinol 8  (cytosol)
   Genes: 1328327.3.601_17.peg

23. beta-D-Glucose:quinone 1-oxoreductase (ubiquinone), irreversible
   beta D-glucose + Ubiquinone-8 → Gluconolactone + Ubiquinol-8  (cytosol)
   Genes: 1328327.3.601_17.peg

24. ATP:Sedoheptulose 1-Phosphotransferase, EC 2.7.1.3
   Sedoheptulose + ATP ⇌ Sedoheptulose 1-phosphate + ADP + H+  (cytosol)
   Genes: L091_RS0108805

25. L-idonate 5-dehydrogenase, EC 1.1.1.264
   5-Dehydro-D-gluconate + H+ + NADH ⇌ L-Idonate + NAD+  (cytosol)
   Genes: (L091_RS0100670 or WP_000453344.1) or (L091_RS0100670 or WP_000453344.1)

26. L-indonate 5-dehydrogenase (NADP), EC 1.1.1.264
   5-Dehydro-D-gluconate + H+ + NADPH → L-Idonate + NADP+  (cytosol)
   Genes: (WP_000453344.1 or L091_RS0100670) or (L091_RS0100670 or WP_000453344.1)

27. Phosphopentomutase, EC 5.4.2.-, 5.4.2.2, 5.4.2.7
   alpha-D-Ribose 1-phosphate ⇌ alpha-D-Ribose 5-phosphate  (cytosol)
   Genes: (L091_RS0100225 or WP_000816454.1) or L091_RS0101340

28. Phosphoribosylpyrophosphate Synthetase, EC 2.7.6.1
   ATP + alpha-D-Ribose 5-phosphate ⇌ AMP + H+ + 5-Phospho-alpha-D-ribose 1-diphosphate  (cytosol)
   Genes: (WP_001518537.1 or L091_RS0112610) or WP_000226837.1

29. Ribokinase, EC 2.7.1.15
   ATP + D-ribose → ADP + H+ + alpha-D-Ribose 5-phosphate  (cytosol)
   Genes: L091_RS0109345 or WP_001736115.1 or WP_000350272.1 or WP_000844728.1 or L091_RS0108375

30. D-Ribulokinase, EC 2.7.1.47
   ATP + D-ribulose → ADP + H+ + D-ribulose 5-phosphate(2-)  (cytosol)
   Genes: (L091_RS0105595 or WP_000951817.1) or (WP_001182157.1 or L091_RS0106880)

31. L-ribulokinase (L-ribulose), EC 2.7.1.16
   ATP + L-Ribulose → ADP + H+ + L-Ribulose 5-phosphate  (cytosol)
   Genes: WP_000951817.1 or L091_RS0105595

32. Xylulokinase, EC 2.7.1.17
   ATP + D-xylulose → ADP + H+ + D-xylulose 5-phosphate(2-)  (cytosol)
   Genes: L091_RS0110025